MetaCyc:pyrimidine deoxyribonucleotides de novo biosynthesis II in an organism or community that the file does not name
Subsystem of Model Exported from COBRA Toolbox (emilpaulitz/PCM), a genome-scale metabolic model of an organism or community that the file does not name. It holds 10 reactions and 3 genes.

reaction | equation | compartment | EC | gene rule | PMID
ATP:dTDP phosphotransferase | Adenosine 5-triphosphate + H+, proton + dTDP + 0.0486281 prot_O49203 -> Adenosine 5-diphosphate + dTTP | chloroplast | 2.7.4.6 | At4g11010 | -
ATP:dTDP phosphotransferase (reversible) | Adenosine 5-diphosphate + dTTP + 0.00342846 prot_O49203 -> Adenosine 5-triphosphate + H+, proton + dTDP | chloroplast | 2.7.4.6 | At4g11010 | -
ATP:dTDP phosphotransferase | Adenosine 5-triphosphate + H+, proton + dTDP + 0.0487018 prot_Q8LAH8 -> Adenosine 5-diphosphate + dTTP | chloroplast | 2.7.4.6 | At4g23900 | -
ATP:dTDP phosphotransferase (reversible) | Adenosine 5-diphosphate + dTTP + 0.00343365 prot_Q8LAH8 -> Adenosine 5-triphosphate + H+, proton + dTDP | chloroplast | 2.7.4.6 | At4g23900 | -
ATP:dTDP phosphotransferase | Adenosine 5-triphosphate + H+, proton + dTDP + 0.0482804 prot_O64903 -> Adenosine 5-diphosphate + dTTP | chloroplast | 2.7.4.6 | At5g63310 | -
ATP:dTDP phosphotransferase (reversible) | Adenosine 5-diphosphate + dTTP + 0.00340394 prot_O64903 -> Adenosine 5-triphosphate + H+, proton + dTDP | chloroplast | 2.7.4.6 | At5g63310 | -
ATP:dTMP phosphotransferase | Adenosine 5-triphosphate + H+, proton + dTMP + 0.44695 prot_standard -> Adenosine 5-diphosphate + dTDP | chloroplast | 2.7.4.12, 2.7.4.9 | - | -
dUTP nucleotidohydrolase | H2O, water + H+, proton + dUTP + 0.44695 prot_standard -> Diphosphate, Pyrophosphate + dUMP | chloroplast | 3.6.1.23 | - | -
UTP:formate 2'-oxidoreductase | Formate + Uridine triphosphate + H+, proton + 0.44695 prot_standard -> H2O, water + dUTP + CO2, carbon dioxide | chloroplast | 1.1.98.6 | - | -
dCTP aminohydrolase | H2O, water + dCTP + 0.44695 prot_standard -> 3 H+, proton + dUTP + Ammonia | chloroplast | 3.5.4.13 | - | -

Genes: At4g11010, At4g23900, At5g63310